One subsystem of blankName (saracardoso/Metabolic_Models), a genome-scale metabolic model of Homo sapiens: 29 reactions and 1 gene.

- [ACP] + propanoyl-CoA → CoA + propanoyl-[ACP] in the cytosol. MAR02227 (EC 2.3.1.85), encoded by FASN.
- H+ + malonyl-[ACP] + propanoyl-[ACP] → [ACP] + 3-oxopentanoyl-[ACP] + CO2 in the cytosol. MAR02228 (EC 2.3.1.85), encoded by FASN.
- 3-oxopentanoyl-[ACP] + H+ + NADPH → 3-hydroxypentanoyl-[ACP] + NADP+ in the cytosol. MAR02229 (EC 2.3.1.85), encoded by FASN.
- 3-hydroxypentanoyl-[ACP] → (2E)-pentenoyl-[ACP] + H2O in the cytosol. MAR02230 (EC 2.3.1.85), encoded by FASN.
- (2E)-pentenoyl-[ACP] + H+ + NADPH → NADP+ + pentanoyl-[ACP] in the cytosol. MAR02231 (EC 2.3.1.85), encoded by FASN.
- H+ + malonyl-[ACP] + pentanoyl-[ACP] → [ACP] + 3-oxoheptanoyl-[ACP] + CO2 in the cytosol. MAR02232 (EC 2.3.1.85), encoded by FASN.
- 3-oxoheptanoyl-[ACP] + H+ + NADPH → 3-hydroxyheptanoyl-[ACP] + NADP+ in the cytosol. MAR02233 (EC 2.3.1.85), encoded by FASN.
- 3-hydroxyheptanoyl-[ACP] → (2E)-heptenoyl-[ACP] + H2O in the cytosol. MAR02234 (EC 2.3.1.85), encoded by FASN.
- (2E)-heptenoyl-[ACP] + H+ + NADPH → heptanoyl-[ACP] + NADP+ in the cytosol. MAR02235 (EC 2.3.1.85), encoded by FASN.
- H+ + heptanoyl-[ACP] + malonyl-[ACP] → [ACP] + 3-oxononanoyl-[ACP] + CO2 in the cytosol. MAR02236 (EC 2.3.1.85), encoded by FASN.
- 3-oxononanoyl-[ACP] + H+ + NADPH → 3-hydroxynonanoyl-[ACP] + NADP+ in the cytosol. MAR02237 (EC 2.3.1.85), encoded by FASN.
- 3-hydroxynonanoyl-[ACP] → (2E)-nonenoyl-[ACP] + H2O in the cytosol. MAR02238 (EC 2.3.1.85), encoded by FASN.
- (2E)-nonenoyl-[ACP] + H+ + NADPH → NADP+ + nonanoyl-[ACP] in the cytosol. MAR02239 (EC 2.3.1.85), encoded by FASN.
- H+ + malonyl-[ACP] + nonanoyl-[ACP] → [ACP] + 3-oxoundecanoyl-[ACP] + CO2 in the cytosol. MAR02240 (EC 2.3.1.85), encoded by FASN.
- 3-oxoundecanoyl-[ACP] + H+ + NADPH → 3-hydroxyundecanoyl-[ACP] + NADP+ in the cytosol. MAR02241 (EC 2.3.1.85), encoded by FASN.
- 3-hydroxyundecanoyl-[ACP] → (2E)-undecenoyl-[ACP] + H2O in the cytosol. MAR02242 (EC 2.3.1.85), encoded by FASN.
- (2E)-undecenoyl-[ACP] + H+ + NADPH → NADP+ + undecanoyl-[ACP] in the cytosol. MAR02243 (EC 2.3.1.85), encoded by FASN.
- H+ + malonyl-[ACP] + undecanoyl-[ACP] → [ACP] + 3-oxotridecanoyl-[ACP] + CO2 in the cytosol. MAR02244 (EC 2.3.1.85), encoded by FASN.
- 3-oxotridecanoyl-[ACP] + H+ + NADPH → 3-hydroxytridecanoyl-[ACP] + NADP+ in the cytosol. MAR02245 (EC 2.3.1.85), encoded by FASN.
- 3-hydroxytridecanoyl-[ACP] → (2E)-tridecenoyl-[ACP] + H2O in the cytosol. MAR02246 (EC 2.3.1.85), encoded by FASN.
- (2E)-tridecenoyl-[ACP] + H+ + NADPH → NADP+ + tridecanoyl-[ACP] in the cytosol. MAR02247 (EC 2.3.1.85), encoded by FASN.
- H+ + malonyl-[ACP] + tridecanoyl-[ACP] → [ACP] + 3-oxopentadecanoyl-[ACP] + CO2 in the cytosol. MAR02249 (EC 2.3.1.85), encoded by FASN.
- 3-oxopentadecanoyl-[ACP] + H+ + NADPH → 3-hydroxypentadecanoyl-[ACP] + NADP+ in the cytosol. MAR02250 (EC 2.3.1.85), encoded by FASN.
- 3-hydroxypentadecanoyl-[ACP] → (2E)-pentadecenoyl-[ACP] + H2O in the cytosol. MAR02251 (EC 2.3.1.85), encoded by FASN.
- (2E)-pentadecenoyl-[ACP] + H+ + NADPH → NADP+ + pentadecanoyl-[ACP] in the cytosol. MAR02252 (EC 2.3.1.85), encoded by FASN.
- H+ + malonyl-[ACP] + pentadecanoyl-[ACP] → [ACP] + 3-oxoheptadecanoyl-[ACP] + CO2 in the cytosol. MAR02254 (EC 2.3.1.85), encoded by FASN.
- 3-oxoheptadecanoyl-[ACP] + H+ + NADPH → 3-hydroxyheptadecanoyl-[ACP] + NADP+ in the cytosol. MAR02255 (EC 2.3.1.85), encoded by FASN.
- 3-hydroxyheptadecanoyl-[ACP] → (2E)-heptadecenoyl-[ACP] + H2O in the cytosol. MAR02256 (EC 2.3.1.85), encoded by FASN.
- (2E)-heptadecenoyl-[ACP] + H+ + NADPH → heptadecanoyl-[ACP] + NADP+ in the cytosol. MAR02257 (EC 2.3.1.85), encoded by FASN.

Subsystem: Fatty acid biosynthesis (odd-chain)